De Novo Triacylglycerol Biosynthesis TG(18:0/14:1(9Z)/22:0) (SMP0152275, PW153944)

Organism: Bos taurus
Category: Metabolite Pathway / Metabolic
Propagated by homology from SMP0018397

Description:
A triglyceride (TG, triacylglycerol, TAG, or triacylglyceride) is an ester derived from glycerol and three fatty acids. Triglycerides are the main constituents of body fat in humans and other animals, as well as vegetable fat. They are also present in the blood to enable the bidirectional transference of adipose fat and blood glucose from the liver, and are a major component of human skin oils. (Wikipedia) De novo biosynthesis of triglycerides is also known as the phosphatidic acid pathway, and it is mainly associated with the liver and adipose tissue. All membrane-localized enzymes are coloured dark green in the image. First, dihydroxyacetone phosphate (or glycerone phosphate) from glycolysis is used by the cytosolic enzyme glycerol-3-phosphate dehydrogenase [NAD(+)] to synthesize sn-glycerol 3-phosphate. Second, the mitochondrial outer membrane enzyme glycerol-3-phosphate acyltransferase esterifies an acyl-group to the sn-1 position of sn-glycerol 3-phosphate to form 1-acyl-sn-glycerol 3-phosphate (lysophosphatidic acid or LPA). The next three steps are localized to the endoplasmic reticulum membrane. The enzyme 1-acyl-sn-glycerol-3-phosphate acyltransferase converts LPA into phosphatidic acid (1,2-diacyl-sn-glycerol 3-phosphate) by esterifying an acyl-group to the sn-2 position of the glycerol backbone. Next, magnesium-dependent phosphatidate phosphatase catalyzes the conversion of phosphatidic acid into diacylglycerol. Last, the enzyme diacylglycerol O-acyltransferase synthesizes triacylglycerol from diacylglycerol and a fatty acyl-CoA.

Reactions among these elements:
1. Dihydroxyacetone phosphate + NADH => Glycerol 3-phosphate + NAD; catalysed by Glycerol-3-phosphate dehydrogenase [NAD(+)], cytoplasmic (GPD1)
2. Stearoyl-CoA + Glycerol 3-phosphate => Coenzyme A + LysoPA(18:0/0:0); catalysed by Glycerol-3-phosphate acyltransferase (GNPAT), glycerol-3-phosphate acyltransferase
3. LysoPA(18:0/0:0) + Myristoleoyl-CoA => Coenzyme A + PA(18:0/14:1(9Z)); catalysed by 1-Acyl-sn-glycerol-3-phosphate acyltransferase
4. PA(18:0/14:1(9Z)) + Water => DG(18:0/14:1(9Z)/0:0) + Phosphate; catalysed by Phosphatidate phosphatase
5. DG(18:0/14:1(9Z)/0:0) + Docosanoyl-CoA => TG(18:0/14:1(9Z)/22:0) + Coenzyme A; catalysed by Diacylglycerol O-acyltransferase

Proteins:
Glycerol-3-phosphate dehydrogenase [NAD(+)], cytoplasmic (GPD1, Q5EA88)

Metabolites:
Coenzyme A; DG(18:0/14:1(9Z)/0:0); Dihydroxyacetone phosphate; Docosanoyl-CoA; Glycerol 3-phosphate; Hydrogen Ion; LysoPA(18:0/0:0); Myristoleoyl-CoA; NAD; NADH; PA(18:0/14:1(9Z)); Phosphate; Stearoyl-CoA; TG(18:0/14:1(9Z)/22:0); Water

References:
PMID 16305752, PMID 16276094, PMID 11860120, PMID 19393038, PMID 11827942, PMID 12077321